Pyruvate metabolism in Klebsiella pneumoniae subsp pneumoniae WGLW1
Subsystem of AGORA2 Klebsiella pneumoniae subsp pneumoniae WGLW1, a genome-scale metabolic model of Klebsiella pneumoniae subsp pneumoniae WGLW1, version 2.01. It holds 38 reactions and 91 genes.
Reactions are grouped by the subsystem they have in other AGORA2 strains.

- H2O + S-(2-Hydroxyacyl)glutathione ⇌ 2-Hydroxy carboxylate + Reduced glutathione in the cytoplasm. S-(2-Hydroxyacyl)glutathione hydrolase, encoded by WP_002916589.1.
- Reduced glutathione + methylglyoxal → (R)-S-lactoylglutathionate(1-) in the cytoplasm. Lactoylglutathione Lyase (EC 4.4.1.5), encoded by HMPREF1305_RS14110 or WP_002907764.1.
- H2O + (R)-S-lactoylglutathionate(1-) → Reduced glutathione + H+ + D-lactate in the cytoplasm. Hydroxyacylglutathione Hydrolase (EC 3.1.2.6), encoded by WP_004145833.1 or HMPREF1305_RS05165 or WP_002916589.1.
- 2 Ferricytochrome c + D-lactate → 2 Ferrocytochrome C + 2 H+ + Pyruvate in the cytoplasm. D-Lactate dehydrogenase irreversible (EC 1.1.2.4, 1.1.2.5), encoded by WP_002912827.1 or HMPREF1305_RS11455 or HMPREF1305_RS17510.
- 2-Oxobutanoate + H+ + Pyruvate → (S)-2-Aceto-2-hydroxybutanoate + CO2 in the cytoplasm. 2-aceto-2-hydroxybutanoate synthase (EC 2.2.1.6), encoded by WP_004175750.1 or WP_004174668.1 or WP_004173858.1.
- Acetylenedicarboxylate + H2O + H+ ⇌ CO2 + Pyruvate in the cytoplasm. acetylenedicarboxylate carboxy-lyase (pyruvate-forming), encoded by WP_004143954.1.
- Propanal + Pyruvate ⇌ 4-Hydroxy-2-oxohexanoate in the cytoplasm. 4-hydroxy-2-oxohexanoate pyruvate-lyase (propanal-forming), encoded by HMPREF1305_RS14760 or WP_004175687.1.
- D-lactate + NAD+ ⇌ H+ + NADH + Pyruvate in the cytoplasm. D-Lactate Dehydrogenase (EC 1.1.1.28), encoded by WP_002912827.1 or HMPREF1305_RS17510 or HMPREF1305_RS11455 or WP_002912827.1 or HMPREF1305_RS11455 or HMPREF1305_RS17510.
- CoA + Pyruvate → Acetyl-CoA + Formate in the cytoplasm. pyruvate formate lyase (EC 2.3.1.54), encoded by HMPREF1305_RS09355 or HMPREF1305_RS08985 or HMPREF1305_RS15595 or HMPREF1305_RS19155 or HMPREF1305_RS08990 or HMPREF1305_RS09350.
- Acetaldehyde + CoA + NAD+ ⇌ Acetyl-CoA + H+ + NADH in the cytoplasm. acetaldehyde dehydrogenase (acetylating) (EC 1.2.1.10), encoded by HMPREF1305_RS18605 or WP_004175685.1 or HMPREF1305_RS15175.
- Acetyl-CoA + Carboxybiotin-carboxyl-carrier protein → Holocarboxylase (biotin covalent bound to Lys residue of apoC) + Malonyl-CoA in the cytoplasm. Acetyl-CoA:carbon-dioxide ligase (ADP-forming) (EC 6.4.1.2), encoded by HMPREF1305_RS18205 and HMPREF1305_RS05045.
- Acetyl-CoA + CO2 + Reduced ferredoxin ⇌ CoA + Oxidized ferredoxin + H+ + Pyruvate in the cytoplasm. Pyruvate-flavodoxin oxidoreductase (EC 1.2.7.-) (EC 1.2.7.1), encoded by HMPREF1305_RS11440.
- H2O + Pyruvate + Ubiquinone-8 → Acetate + CO2 + Ubiquinol-8 in the cytoplasm. pyruvate oxidase (EC 1.2.2.2), encoded by HMPREF1305_RS09220.
- Acetate + ATP ⇌ Acetyl phosphate + ADP in the cytoplasm. acetate kinase (EC 2.7.2.1), encoded by WP_002913195.1 or HMPREF1305_RS18090 or HMPREF1305_RS15600 or WP_004175486.1 or WP_004149614.1 or HMPREF1305_RS15600.
- Acetyl phosphate + H2O → Acetate + H+ + phosphate in the cytoplasm. acylphosphatase (2) (EC 3.6.1.7), encoded by HMPREF1305_RS09660.
- Acetyl-CoA + phosphate ⇌ Acetyl phosphate + CoA in the cytoplasm. phosphotransacetylase (EC 2.3.1.8), encoded by WP_004174993.1 or HMPREF1305_RS18095 or WP_004149263.1.
- H+ + Pyruvate → Acetaldehyde + CO2 in the cytoplasm. pyruvate decarboxylase (EC 4.1.1.1), encoded by HMPREF1305_RS18365 or HMPREF1305_RS18365.
- H+ + O2 + phosphate + Pyruvate → Acetyl phosphate + CO2 + Hydrogen peroxide in the cytoplasm. pyruvate oxidase (EC 1.2.3.3), encoded by WP_004176700.1.
- Formate + H+ → CO2 + Hydrogen in the cytoplasm. Formate-hydrogen lyase (EC 1.2.1.2, 1.12.1.2), no gene assigned.
- D-lactate + Ubiquinone-8 → Pyruvate + Ubiquinol-8 in the cytoplasm. D-lactate dehydrogenase (EC 1.1.2.4), encoded by HMPREF1305_RS11455 or HMPREF1305_RS17510 or WP_002912827.1.
- (3S)-citramalyl-CoA(5-) ⇌ H2O + itaconyl-CoA(5-) in the cytoplasm. L-Citramalyl-CoA hydro-lyase, encoded by HMPREF1305_RS25295.
- Aminoacetaldehyde + H2O + NAD+ ⇌ Glycine + 2 H+ + NADH in the cytoplasm. aldehyde dehydrogenase (aminoacetaldehyde, nad[c]) (EC 1.2.1.3), encoded by HMPREF1305_RS21435 or WP_004174747.1 or WP_004174435.1 or HMPREF1305_RS19530 or WP_004174893.1 or WP_002915818.1 or WP_004176383.1 or WP_004176352.1 or WP_002901243.1 or WP_004176989.1 or WP_004176561.1 or HMPREF1305_RS07340.
- (R)-Acetoin + NAD+ → Diacetyl + H+ + NADH in the cytoplasm. acetoin dehydrogenase (EC 1.1.1.5), encoded by HMPREF1305_RS14470.
- (R)-Acetoin ⇌ (S)-Acetoin in the cytoplasm. (R)-Acetoin racemase, encoded by HMPREF1305_RS12695 or HMPREF1305_RS12915 or HMPREF1305_RS23620 or WP_002920259.1.
- CO2 + NADH + Succinyl-CoA → 2-Oxoglutarate + CoA + NAD+ in the cytoplasm. 2-Oxogluterate synthase (EC 1.2.4.2, 1.8.1.4, 2.3.1.61), encoded by HMPREF1305_RS08370 or HMPREF1305_RS08375 or WP_004174445.1.
- D-Glyceraldehyde + H+ + NADH ⇌ Glycerol + NAD+ in the cytoplasm. alcohol dehydrogenase (glycerol) (EC 1.1.1.1), encoded by WP_004176233.1 or HMPREF1305_RS15175 or HMPREF1305_RS24175 or WP_004182301.1 or WP_017879856.1 or HMPREF1305_RS03320 or HMPREF1305_RS13430 or WP_020804114.1 or WP_004177639.1 or HMPREF1305_RS0126330 or HMPREF1305_RS12315.
- H+ + NADH + Propanal ⇌ NAD+ + 1-Propanol in the cytoplasm. alcohol dehydrogenase Propanal, encoded by WP_004174231.1 or HMPREF1305_RS22335.
- glycerone + Phosphoenolpyruvate → Dihydroxyacetone phosphate + Pyruvate in the cytoplasm. Dihydroxyacetone phosphotransferase (EC 2.7.1.121), encoded by HMPREF1305_RS22370 or HMPREF1305_RS22370 or HMPREF1305_RS22370 or HMPREF1305_RS22365 or HMPREF1305_RS22370 or HMPREF1305_RS22360.
- Dihydroxyacetone phosphate → methylglyoxal + phosphate in the cytoplasm. Methylglyoxal Synthase (EC 4.2.3.3), encoded by WP_002898432.1 or HMPREF1305_RS09630.
- enol-Oxaloacetate ⇌ Acetylenedicarboxylate + H2O in the cytoplasm. 2-Hydroxyethylenedicarboxylate hydro-lyase, encoded by WP_004143954.1.
- H2O + (S)-lactaldehyde + NAD+ → 2 H+ + L-lactate + NADH in the cytoplasm. Lactaldehyde Dehydrogenase (EC 1.2.1.22), encoded by HMPREF1305_RS01020 or HMPREF1305_RS11670.
- L-lactate → Acetaldehyde + Formate in the cytoplasm. S lactate acetaldehyde lyase formate forming, encoded by HMPREF1305_RS04020 or HMPREF1305_RS12705.
- 2 Ferricytochrome c + L-lactate → 2 Ferrocytochrome C + 2 H+ + Pyruvate in the cytoplasm. L-Lactate dehydrogenase, irreversible, encoded by HMPREF1305_RS12335 or HMPREF1305_RS14900 or WP_004176231.1 or HMPREF1305_RS24585.
- L-lactate + Ubiquinone-8 → Pyruvate + Ubiquinol-8 in the cytoplasm. L-Lactate dehydrogenase (ubiquinone) (EC 1.1.2.3), encoded by WP_004176231.1 or HMPREF1305_RS14900 or HMPREF1305_RS24585 or HMPREF1305_RS12335.
- L-lactate + Menaquinone 8 → Menaquinol 8 + Pyruvate in the cytoplasm. L-Lactate dehydrogenase (menaquinone) (EC 1.1.2.3), encoded by WP_004176231.1 or HMPREF1305_RS14900 or HMPREF1305_RS24585 or HMPREF1305_RS12335.
- glycolaldehyde + H+ + NADH ⇌ 1,2-Ethanediol + NAD+ in the cytoplasm. Lactaldehyde reductase (glycolaldehyde), encoded by HMPREF1305_RS20400 or WP_002882871.1 or WP_004174614.1.
- L-malate + NADP+ → CO2 + NADPH + Pyruvate in the cytoplasm. Malic Enzyme (NADP) (EC 1.1.1.40), encoded by HMPREF1305_RS18645 or WP_004174888.1.
- CO2 + H2O + Phosphoenolpyruvate → H+ + Oxaloacetate + phosphate in the cytoplasm. phosphoenolpyruvate carboxylase (EC 4.1.1.31), encoded by HMPREF1305_RS01215 or WP_004177971.1.